# Metabolic pathways - Microbacterium aurum (part 3 of 7)
KEGG pathway maur01100
Organism: Microbacterium aurum (Prokaryotes > Bacteria > Actinomycetota > Microbacterium)
Genes are placed on KEGG's reference pathway by orthology. The organism may not use every step.

beta-Oxidation (module M00087, partly present)
Step 4: 3-Oxopalmitoyl-CoA <=> Tetradecanoyl-CoA + Acetyl-CoA. Tetradecanoyl-CoA + Acetyl-CoA <=> CoA + 3-Oxopalmitoyl-CoA (R03991, EC 2.3.1.16). Catalysed by acetyl-CoA acyltransferase: BOH66_02075, BOH66_09850.
Step 5: Tetradecanoyl-CoA <=> trans-Tetradec-2-enoyl-CoA. Tetradecanoyl-CoA + FAD <=> trans-Tetradec-2-enoyl-CoA + FADH2 (R03990, EC 1.3.3.6, 1.3.8.7). Catalysed by acyl-CoA oxidase: BOH66_15485; acyl-CoA dehydrogenase: BOH66_15670.
Step 6: trans-Tetradec-2-enoyl-CoA <=> (S)-3-Hydroxytetradecanoyl-CoA. (S)-3-Hydroxytetradecanoyl-CoA <=> trans-Tetradec-2-enoyl-CoA + H2O (R04740, EC 4.2.1.17). Catalysed by enoyl-CoA hydratase: BOH66_02080.
Step 7: (S)-3-Hydroxytetradecanoyl-CoA <=> 3-Oxotetradecanoyl-CoA. Reaction R04739. No gene is listed for this step.
Step 8: 3-Oxotetradecanoyl-CoA <=> Lauroyl-CoA + Acetyl-CoA. Lauroyl-CoA + Acetyl-CoA <=> CoA + 3-Oxotetradecanoyl-CoA (R03858, EC 2.3.1.16). Catalysed by acetyl-CoA acyltransferase: BOH66_02075, BOH66_09850.
Step 9: Lauroyl-CoA <=> 2-trans-Dodecenoyl-CoA. Lauroyl-CoA + FAD <=> 2-trans-Dodecenoyl-CoA + FADH2 (R03857, EC 1.3.3.6, 1.3.8.7). Catalysed by acyl-CoA oxidase: BOH66_15485; acyl-CoA dehydrogenase: BOH66_15670.
Step 10: 2-trans-Dodecenoyl-CoA <=> (S)-3-Hydroxydodecanoyl-CoA. (S)-3-Hydroxydodecanoyl-CoA <=> 2-trans-Dodecenoyl-CoA + H2O (R04170, EC 4.2.1.17). Catalysed by enoyl-CoA hydratase: BOH66_02080.
Step 11: (S)-3-Hydroxydodecanoyl-CoA <=> 3-Oxododecanoyl-CoA. Reaction R04741. No gene is listed for this step.
Step 12: 3-Oxododecanoyl-CoA <=> Decanoyl-CoA + Acetyl-CoA. Decanoyl-CoA + Acetyl-CoA <=> CoA + 3-Oxododecanoyl-CoA (R04742, EC 2.3.1.16). Catalysed by acetyl-CoA acyltransferase: BOH66_02075, BOH66_09850.
Step 13: Decanoyl-CoA <=> trans-Dec-2-enoyl-CoA. Decanoyl-CoA + FAD <=> trans-Dec-2-enoyl-CoA + FADH2 (R04754, EC 1.3.3.6, 1.3.8.7). Catalysed by acyl-CoA oxidase: BOH66_15485; acyl-CoA dehydrogenase: BOH66_15670.
Step 14: trans-Dec-2-enoyl-CoA <=> (S)-Hydroxydecanoyl-CoA. (S)-Hydroxydecanoyl-CoA <=> trans-Dec-2-enoyl-CoA + H2O (R04744, EC 4.2.1.17). Catalysed by enoyl-CoA hydratase: BOH66_02080.
Step 15: (S)-Hydroxydecanoyl-CoA <=> 3-Oxodecanoyl-CoA. Reaction R04743. No gene is listed for this step.
Step 16: 3-Oxodecanoyl-CoA <=> Octanoyl-CoA + Acetyl-CoA. Octanoyl-CoA + Acetyl-CoA <=> CoA + 3-Oxodecanoyl-CoA (R03778, EC 2.3.1.16). Catalysed by acetyl-CoA acyltransferase: BOH66_02075, BOH66_09850.
Step 17: Octanoyl-CoA <=> trans-Oct-2-enoyl-CoA. Octanoyl-CoA + FAD <=> trans-Oct-2-enoyl-CoA + FADH2 (R03777, EC 1.3.3.6, 1.3.8.7). Catalysed by acyl-CoA oxidase: BOH66_15485; acyl-CoA dehydrogenase: BOH66_15670.
Step 18: trans-Oct-2-enoyl-CoA <=> (S)-3-Hydroxyoctanoyl-CoA. (S)-3-Hydroxyoctanoyl-CoA <=> trans-Oct-2-enoyl-CoA + H2O (R04746, EC 4.2.1.17). Catalysed by enoyl-CoA hydratase: BOH66_02080.
Step 19: (S)-3-Hydroxyoctanoyl-CoA <=> 3-Oxooctanoyl-CoA. Reaction R04745. No gene is listed for this step.
Step 20: 3-Oxooctanoyl-CoA <=> Hexanoyl-CoA + Acetyl-CoA. Hexanoyl-CoA + Acetyl-CoA <=> CoA + 3-Oxooctanoyl-CoA (R04747, EC 2.3.1.16). Catalysed by acetyl-CoA acyltransferase: BOH66_02075, BOH66_09850.
Step 21: Hexanoyl-CoA <=> trans-Hex-2-enoyl-CoA. Hexanoyl-CoA + FAD <=> trans-Hex-2-enoyl-CoA + FADH2 (R04751, EC 1.3.3.6, 1.3.8.7). Catalysed by acyl-CoA oxidase: BOH66_15485; acyl-CoA dehydrogenase: BOH66_15670.
Step 22: trans-Hex-2-enoyl-CoA <=> (S)-Hydroxyhexanoyl-CoA. (S)-Hydroxyhexanoyl-CoA <=> trans-Hex-2-enoyl-CoA + H2O (R04749, EC 4.2.1.17). Catalysed by enoyl-CoA hydratase: BOH66_02080.
Step 23: (S)-Hydroxyhexanoyl-CoA <=> 3-Oxohexanoyl-CoA. Reaction R04748. No gene is listed for this step.
Step 24: 3-Oxohexanoyl-CoA <=> Butanoyl-CoA + Acetyl-CoA. Acetyl-CoA + Butanoyl-CoA <=> CoA + 3-Oxohexanoyl-CoA (R01177, EC 2.3.1.16, 2.3.1.9). Catalysed by acetyl-CoA C-acetyltransferase: BOH66_01345, BOH66_08120, BOH66_14930; acetyl-CoA acyltransferase: BOH66_02075, BOH66_09850.
Step 25: Butanoyl-CoA <=> Crotonoyl-CoA. Butanoyl-CoA + FAD <=> FADH2 + Crotonoyl-CoA (R01175, EC 1.3.3.6, 1.3.8.7). Catalysed by acyl-CoA oxidase: BOH66_15485; acyl-CoA dehydrogenase: BOH66_15670.
Step 26: Crotonoyl-CoA <=> (S)-3-Hydroxybutanoyl-CoA. (S)-3-Hydroxybutanoyl-CoA <=> Crotonoyl-CoA + H2O (R03026, EC 4.2.1.17). Catalysed by enoyl-CoA hydratase: BOH66_02080.
Step 27: (S)-3-Hydroxybutanoyl-CoA <=> Acetoacetyl-CoA. Reaction R01975. No gene is listed for this step.
Step 28: Acetoacetyl-CoA <=> Acetyl-CoA. 2 Acetyl-CoA <=> CoA + Acetoacetyl-CoA (R00238, EC 2.3.1.16, 2.3.1.9). Catalysed by acetyl-CoA C-acetyltransferase: BOH66_01345, BOH66_08120, BOH66_14930; acetyl-CoA acyltransferase: BOH66_02075, BOH66_09850.

Tetrahydrofolate biosynthesis, GTP => THF (module M00126, partly present)
Step 1: GTP <=> Formamidopyrimidine nucleoside triphosphate. GTP + H2O <=> Formamidopyrimidine nucleoside triphosphate (R00428, EC 3.5.4.16). Catalysed by GTP cyclohydrolase IA: BOH66_15190.
Step 2: Formamidopyrimidine nucleoside triphosphate <=> 2,5-Diaminopyrimidine nucleoside triphosphate. Formamidopyrimidine nucleoside triphosphate + H2O <=> 2,5-Diaminopyrimidine nucleoside triphosphate + Formate (R05046, EC 3.5.4.16). Catalysed by GTP cyclohydrolase IA: BOH66_15190.
Step 3: 2,5-Diaminopyrimidine nucleoside triphosphate <=> 2,5-Diamino-6-(5'-triphosphoryl-3',4'-trihydroxy-2'-oxopentyl)-amino-4-oxopyrimidine (R05048, EC 3.5.4.16). Catalysed by GTP cyclohydrolase IA: BOH66_15190.
Step 4: 2,5-Diamino-6-(5'-triphosphoryl-3',4'-trihydroxy-2'-oxopentyl)-amino-4-oxopyrimidine <=> 7,8-Dihydroneopterin 3'-triphosphate. 7,8-Dihydroneopterin 3'-triphosphate + H2O <=> 2,5-Diamino-6-(5'-triphosphoryl-3',4'-trihydroxy-2'-oxopentyl)-amino-4-oxopyrimidine (R04639, EC 3.5.4.16). Catalysed by GTP cyclohydrolase IA: BOH66_15190.
Step 5: 7,8-Dihydroneopterin 3'-triphosphate <=> Dihydroneopterin phosphate. Reaction R04638. No gene is listed for this step.
Step 6: Dihydroneopterin phosphate <=> 7,8-Dihydroneopterin. Reaction R04621. No gene is listed for this step.
Step 7: 7,8-Dihydroneopterin <=> 6-(Hydroxymethyl)-7,8-dihydropterin. 7,8-Dihydroneopterin <=> Glycolaldehyde + 6-(Hydroxymethyl)-7,8-dihydropterin (R03504, EC 4.1.2.25). Catalysed by 7,8-dihydroneopterin aldolase/epimerase/oxygenase: BOH66_15180.
Step 8: 6-(Hydroxymethyl)-7,8-dihydropterin <=> 6-Hydroxymethyl-7,8-dihydropterin diphosphate. ATP + 6-(Hydroxymethyl)-7,8-dihydropterin <=> AMP + 6-Hydroxymethyl-7,8-dihydropterin diphosphate (R03503, EC 2.7.6.3). Catalysed by 2-amino-4-hydroxy-6-hydroxymethyldihydropteridine diphosphokinase: BOH66_15175.
Step 9: From the product of step 7: 6-(Hydroxymethyl)-7,8-dihydropterin <=> Dihydropteroate. 6-(Hydroxymethyl)-7,8-dihydropterin + 4-Aminobenzoate <=> Dihydropteroate + H2O (R03066, EC 2.5.1.15). Catalysed by dihydropteroate synthase: BOH66_15185.
Step 10: From the product of step 8: 6-Hydroxymethyl-7,8-dihydropterin diphosphate <=> Dihydropteroate. 6-Hydroxymethyl-7,8-dihydropterin diphosphate + 4-Aminobenzoate <=> Diphosphate + Dihydropteroate (R03067, EC 2.5.1.15). Catalysed by dihydropteroate synthase: BOH66_15185.
Step 11: Dihydropteroate <=> Dihydrofolate. ATP + Dihydropteroate + L-Glutamate <=> ADP + Orthophosphate + Dihydrofolate (R02237, EC 6.3.2.12, 6.3.2.17). Catalysed by dihydrofolate synthase / folylpolyglutamate synthase: BOH66_09255.
Step 12: Dihydrofolate <=> Tetrahydrofolate. Tetrahydrofolate + NAD+ <=> Dihydrofolate + NADH + H+ (R00936, EC 1.5.1.3). Catalysed by dihydrofolate reductase: BOH66_11820. Alternatively: Tetrahydrofolate + NADP+ <=> Dihydrofolate + NADPH + H+ (R00939, EC 1.5.1.3). Catalysed by dihydrofolate reductase: BOH66_11820.

Histidine biosynthesis, PRPP => histidine (module M00026, partly present)
Step 1: 5-Phospho-alpha-D-ribose 1-diphosphate <=> 1-(5-Phospho-D-ribosyl)-ATP. 1-(5-Phospho-D-ribosyl)-ATP + Diphosphate <=> ATP + 5-Phospho-alpha-D-ribose 1-diphosphate (R01071, EC 2.4.2.17). Catalysed by ATP phosphoribosyltransferase: BOH66_10205.
Step 2: 1-(5-Phospho-D-ribosyl)-ATP <=> Phosphoribosyl-AMP. 1-(5-Phospho-D-ribosyl)-ATP + H2O <=> Phosphoribosyl-AMP + Diphosphate (R04035, EC 3.6.1.31). Catalysed by phosphoribosyl-ATP pyrophosphohydrolase: BOH66_10200.
Step 3: Phosphoribosyl-AMP <=> 5-(5-Phospho-D-ribosylaminoformimino)-1-(5-phosphoribosyl)-imidazole-4-carboxamide. Reaction R04037. No gene is listed for this step.
Step 4: 5-(5-Phospho-D-ribosylaminoformimino)-1-(5-phosphoribosyl)-imidazole-4-carboxamide <=> N-(5'-Phospho-D-1'-ribulosylformimino)-5-amino-1-(5''-phospho-D-ribosyl)-4-imidazolecarboxamide (R04640, EC 5.3.1.16). Catalysed by phosphoribosyl isomerase A: BOH66_11695.
Step 5: N-(5'-Phospho-D-1'-ribulosylformimino)-5-amino-1-(5''-phospho-D-ribosyl)-4-imidazolecarboxamide <=> D-erythro-1-(Imidazol-4-yl)glycerol 3-phosphate. N-(5'-Phospho-D-1'-ribulosylformimino)-5-amino-1-(5''-phospho-D-ribosyl)-4-imidazolecarboxamide + L-Glutamine <=> D-erythro-1-(Imidazol-4-yl)glycerol 3-phosphate + 1-(5'-Phosphoribosyl)-5-amino-4-imidazolecarboxamide + L-Glutamate (R04558, EC 4.3.2.10). Catalysed by imidazole glycerol-phosphate synthase subunit HisF: BOH66_10210; imidazole glycerol-phosphate synthase subunit HisH: BOH66_11700.
Step 6: D-erythro-1-(Imidazol-4-yl)glycerol 3-phosphate <=> 3-(Imidazol-4-yl)-2-oxopropyl phosphate. D-erythro-1-(Imidazol-4-yl)glycerol 3-phosphate <=> 3-(Imidazol-4-yl)-2-oxopropyl phosphate + H2O (R03457, EC 4.2.1.19). Catalysed by imidazoleglycerol-phosphate dehydratase: BOH66_11705.
Step 7: 3-(Imidazol-4-yl)-2-oxopropyl phosphate <=> L-Histidinol phosphate. L-Histidinol phosphate + 2-Oxoglutarate <=> 3-(Imidazol-4-yl)-2-oxopropyl phosphate + L-Glutamate (R03243, EC 2.6.1.9). Catalysed by histidinol-phosphate aminotransferase: BOH66_00875, BOH66_11710.
Step 8: L-Histidinol phosphate <=> L-Histidinol. L-Histidinol phosphate + H2O <=> L-Histidinol + Orthophosphate (R03013, EC 3.1.3.15). Catalysed by histidinol-phosphatase: BOH66_08040.
Step 9: L-Histidinol <=> L-Histidinal. L-Histidinol + NAD+ <=> L-Histidinal + NADH + H+ (R03012, EC 1.1.1.23). Catalysed by histidinol dehydrogenase: BOH66_10940.
Step 10: L-Histidinal <=> L-Histidine. L-Histidinal + H2O + NAD+ <=> L-Histidine + NADH + H+ (R01163, EC 1.1.1.23). Catalysed by histidinol dehydrogenase: BOH66_10940.

Heme biosynthesis, plants and bacteria, glutamate => heme (module M00121, partly present)
Step 1: L-Glutamate <=> L-Glutamyl-tRNA(Glu). tRNA(Glu) + L-Glutamate + ATP <=> L-Glutamyl-tRNA(Glu) + Diphosphate + AMP (R05578, EC 6.1.1.17). Catalysed by glutamyl-tRNA synthetase: BOH66_08215.
Step 2: L-Glutamyl-tRNA(Glu) <=> (S)-4-Amino-5-oxopentanoate. Reaction R04109 (BOH66_06715), as in step 1 of module M00846.
Step 3: (S)-4-Amino-5-oxopentanoate <=> 5-Aminolevulinate. Reaction R02272 (BOH66_02995, BOH66_06755), as in step 2 of module M00846.
Step 4: 5-Aminolevulinate <=> Porphobilinogen. Reaction R00036 (BOH66_06750), as in step 3 of module M00846.
Step 5: Porphobilinogen <=> Hydroxymethylbilane. Reaction R00084 (BOH66_06740), as in step 4 of module M00846.
Step 6: Hydroxymethylbilane <=> Uroporphyrinogen III. Reaction R03165 (BOH66_01760, BOH66_05770, BOH66_06745), as in step 5 of module M00846.
Step 7: Uroporphyrinogen III <=> Coproporphyrinogen III. Uroporphyrinogen III <=> Coproporphyrinogen III + 4 CO2 (R03197, EC 4.1.1.37). Catalysed by uroporphyrinogen decarboxylase: BOH66_06720.
Step 8: Coproporphyrinogen III <=> Protoporphyrinogen IX. Reaction R03220 or R06895. No gene is listed for this step.
Step 9: Protoporphyrinogen IX <=> Protoporphyrin. Protoporphyrinogen IX + 3 Oxygen <=> Protoporphyrin + 3 Hydrogen peroxide (R03222, EC 1.3.3.4). Catalysed by protoporphyrinogen/coproporphyrinogen III oxidase: BOH66_01740, BOH66_06725.
Step 10: Protoporphyrin <=> Heme. Protoporphyrin + Fe2+ <=> Heme + 2 H+ (R00310, EC 4.98.1.1). Catalysed by protoporphyrin/coproporphyrin ferrochelatase: BOH66_06735.

Reductive citrate cycle (Arnon-Buchanan cycle) (module M00173, partly present)
Step 1: Acetyl-CoA <=> Pyruvate. Reaction R01196 or R10866. No gene is listed for this step.
Step 2: Pyruvate <=> Phosphoenolpyruvate. Reaction R00199 or R00206. No gene is listed for this step.
Step 3: Phosphoenolpyruvate <=> Oxaloacetate. Orthophosphate + Oxaloacetate <=> H2O + Phosphoenolpyruvate + CO2 (R00345, EC 4.1.1.31). Catalysed by phosphoenolpyruvate carboxylase: BOH66_06915.
  Alternative to steps 2-3: Pyruvate <=> Oxaloacetate. ATP + Pyruvate + HCO3- <=> ADP + Orthophosphate + Oxaloacetate (R00344, EC 6.4.1.1). Catalysed by pyruvate carboxylase: BOH66_11110.
Step 4: Oxaloacetate <=> (S)-Malate. Reaction R00342 (BOH66_15415), as in step 10 of module M00009.
Step 5: (S)-Malate <=> Fumarate. Reaction R01082 (aspA), as in step 9 of module M00009.
Step 6: Fumarate <=> Succinate. Reaction R02164 (BOH66_13160, BOH66_13165, BOH66_13150, BOH66_13155), as in step 8 of module M00009.
Step 7: Succinate <=> Succinyl-CoA. Reaction R00405 (BOH66_13540, BOH66_13545), as in step 7 of module M00009.
Step 8: Succinyl-CoA <=> 2-Oxoglutarate. Reaction R01197. No gene is listed for this step.
Step 9: 2-Oxoglutarate <=> Isocitrate. Reaction R00267 (BOH66_13420), as in step 3 of module M00009.
Step 10: Isocitrate <=> cis-Aconitate. Reaction R01900 (acnA), as in step 2 of module M00009.
Step 11: cis-Aconitate <=> Citrate. Reaction R01325 (acnA), as in step 2 of module M00009.
Step 12: Citrate <=> (3S)-Citryl-CoA. Reaction R01322. No gene is listed for this step.
Step 13: (3S)-Citryl-CoA <=> Oxaloacetate + Acetyl-CoA. Reaction R00354. No gene is listed for this step.

Heme biosynthesis, bacteria, glutamyl-tRNA => coproporphyrin III => heme (module M00926, partly present)
Step 1: L-Glutamyl-tRNA(Glu) <=> (S)-4-Amino-5-oxopentanoate. Reaction R04109 (BOH66_06715), as in step 1 of module M00846.
Step 2: (S)-4-Amino-5-oxopentanoate <=> 5-Aminolevulinate. Reaction R02272 (BOH66_02995, BOH66_06755), as in step 2 of module M00846.
Step 3: 5-Aminolevulinate <=> Porphobilinogen. Reaction R00036 (BOH66_06750), as in step 3 of module M00846.
Step 4: Porphobilinogen <=> Hydroxymethylbilane. Reaction R00084 (BOH66_06740), as in step 4 of module M00846.
Step 5: Hydroxymethylbilane <=> Uroporphyrinogen III. Reaction R03165 (BOH66_01760, BOH66_05770, BOH66_06745), as in step 5 of module M00846.
Step 6: Uroporphyrinogen III <=> Coproporphyrinogen III. Reaction R03197 (BOH66_06720), as in step 7 of module M00121.
Step 7: Coproporphyrinogen III <=> Coproporphyrin III. Coproporphyrinogen III + 3 Oxygen <=> Coproporphyrin III + 3 Hydrogen peroxide (R04178, EC 1.3.3.15). Catalysed by protoporphyrinogen/coproporphyrinogen III oxidase: BOH66_01740, BOH66_06725.
Step 8: Coproporphyrin III <=> Fe-coproporphyrin III. Fe-coproporphyrin III + 2 H+ <=> Coproporphyrin III + Fe2+ (R11329, EC 4.99.1.9). Catalysed by protoporphyrin/coproporphyrin ferrochelatase: BOH66_06735.
Step 9: Fe-coproporphyrin III <=> Heme. Reaction R11522. No gene is listed for this step.

Leucine degradation, leucine => acetoacetate + acetyl-CoA (module M00036, partly present)
Step 1: L-Leucine <=> 4-Methyl-2-oxopentanoate. L-Leucine + 2-Oxoglutarate <=> 4-Methyl-2-oxopentanoate + L-Glutamate (R01090, EC 2.6.1.42). Catalysed by branched-chain amino acid aminotransferase: BOH66_08190.
Step 2: 4-Methyl-2-oxopentanoate + Enzyme N6-(lipoyl)lysine => [Dihydrolipoyllysine-residue (2-methylpropanoyl)transferase] S-(3-methylbutanoyl)dihydrolipoyllysine. 4-Methyl-2-oxopentanoate + Thiamin diphosphate <=> 3-Methyl-1-hydroxybutyl-ThPP + CO2 (R07601, EC 1.2.4.4). Catalysed by 2-oxoisovalerate dehydrogenase E1 component subunit alpha: BOH66_00880, BOH66_10510; 2-oxoisovalerate dehydrogenase E1 component subunit beta: BOH66_00885, BOH66_10505. Then: 3-Methyl-1-hydroxybutyl-ThPP + Enzyme N6-(lipoyl)lysine <=> [Dihydrolipoyllysine-residue (2-methylpropanoyl)transferase] S-(3-methylbutanoyl)dihydrolipoyllysine + Thiamin diphosphate (R07602, EC 1.2.4.4). Catalysed by 2-oxoisovalerate dehydrogenase E1 component subunit alpha: BOH66_00880, BOH66_10510; 2-oxoisovalerate dehydrogenase E1 component subunit beta: BOH66_00885, BOH66_10505.
Step 3: [Dihydrolipoyllysine-residue (2-methylpropanoyl)transferase] S-(3-methylbutanoyl)dihydrolipoyllysine <=> 3-Methylbutanoyl-CoA + Enzyme N6-(dihydrolipoyl)lysine. 3-Methylbutanoyl-CoA + Enzyme N6-(dihydrolipoyl)lysine <=> CoA + [Dihydrolipoyllysine-residue (2-methylpropanoyl)transferase] S-(3-methylbutanoyl)dihydrolipoyllysine (R04097, EC 2.3.1.168). Catalysed by 2-oxoisovalerate dehydrogenase E2 component (dihydrolipoyl transacylase): BOH66_00890, BOH66_10500.
Step 4: Enzyme N6-(dihydrolipoyl)lysine <=> Enzyme N6-(lipoyl)lysine. Reaction R07618 (BOH66_09735, BOH66_11150), as in step 6 of module M00009.
Step 5: From the product of step 3: 3-Methylbutanoyl-CoA <=> 3-Methylcrotonyl-CoA. 3-Methylbutanoyl-CoA + FAD <=> 3-Methylcrotonyl-CoA + FADH2 (R04095, EC 1.3.8.7). Catalysed by acyl-CoA dehydrogenase: BOH66_15670.
Step 6: 3-Methylcrotonyl-CoA <=> 3-Methylglutaconyl-CoA. ATP + 3-Methylcrotonyl-CoA + HCO3- <=> ADP + Orthophosphate + 3-Methylglutaconyl-CoA (R04138, EC 6.4.1.4). Catalysed by 3-methylcrotonyl-CoA carboxylase alpha subunit: BOH66_02155; 3-methylcrotonyl-CoA carboxylase beta subunit: BOH66_02160.
Step 7: 3-Methylglutaconyl-CoA <=> (S)-3-Hydroxy-3-methylglutaryl-CoA. Reaction R02085. No gene is listed for this step.
Step 8: (S)-3-Hydroxy-3-methylglutaryl-CoA <=> Acetoacetate. Reaction R01360. No gene is listed for this step.

Menaquinone biosynthesis, chorismate (+ polyprenyl-PP) => menaquinol (module M00116, partly present)
Step 1: Chorismate <=> Isochorismate (R01717, EC 5.4.4.2). Catalysed by menaquinone-specific isochorismate synthase: BOH66_04175.
Step 2: Isochorismate <=> 2-Succinyl-5-enolpyruvyl-6-hydroxy-3-cyclohexene-1-carboxylate. Isochorismate + 2-Oxoglutarate <=> 2-Succinyl-5-enolpyruvyl-6-hydroxy-3-cyclohexene-1-carboxylate + CO2 (R08165, EC 2.2.1.9). Catalysed by 2-succinyl-5-enolpyruvyl-6-hydroxy-3-cyclohexene-1-carboxylate synthase: BOH66_04165.
Step 3: 2-Succinyl-5-enolpyruvyl-6-hydroxy-3-cyclohexene-1-carboxylate <=> (1R,6R)-6-Hydroxy-2-succinylcyclohexa-2,4-diene-1-carboxylate. Reaction R08166. No gene is listed for this step.
Step 4: (1R,6R)-6-Hydroxy-2-succinylcyclohexa-2,4-diene-1-carboxylate <=> 2-Succinylbenzoate. 2-Succinylbenzoate + H2O <=> (1R,6R)-6-Hydroxy-2-succinylcyclohexa-2,4-diene-1-carboxylate (R04031, EC 4.2.1.113). Catalysed by o-succinylbenzoate synthase: BOH66_01670, BOH66_04085.
Step 5: 2-Succinylbenzoate <=> 2-Succinylbenzoyl-CoA. ATP + 2-Succinylbenzoate + CoA <=> AMP + Diphosphate + 2-Succinylbenzoyl-CoA (R04030, EC 6.2.1.26). Catalysed by o-succinylbenzoate---CoA ligase: BOH66_04145.
Step 6: 2-Succinylbenzoyl-CoA <=> 1,4-Dihydroxy-2-naphthoyl-CoA. 2-Succinylbenzoyl-CoA <=> 1,4-Dihydroxy-2-naphthoyl-CoA + H2O (R07263, EC 4.1.3.36). Catalysed by naphthoate synthase: BOH66_04140.
Step 7: 1,4-Dihydroxy-2-naphthoyl-CoA <=> 1,4-Dihydroxy-2-naphthoate. Reaction R07262. No gene is listed for this step.
Step 8: 1,4-Dihydroxy-2-naphthoate + all-trans-Polyprenyl diphosphate <=> Demethylmenaquinol. all-trans-Polyprenyl diphosphate + 1,4-Dihydroxy-2-naphthoate <=> Demethylmenaquinol + Diphosphate + CO2 (R10757, EC 2.5.1.74). Catalysed by 1,4-dihydroxy-2-naphthoate polyprenyltransferase: BOH66_04150.
Step 9: Demethylmenaquinol <=> Menaquinol. Demethylmenaquinol + S-Adenosyl-L-methionine <=> Menaquinol + S-Adenosyl-L-homocysteine (R09736, EC 2.1.1.163). Catalysed by demethylmenaquinone methyltransferase / 2-methoxy-6-polyprenyl-1,4-benzoquinol methylase: BOH66_04185.

Phenylacetate degradation, phenylaxetate => acetyl-CoA/succinyl-CoA (module M00878, partly present)
Step 1: Phenylacetic acid <=> Phenylacetyl-CoA. Reaction R02539. No gene is listed for this step.
Step 2: Phenylacetyl-CoA <=> 2-(1,2-Epoxy-1,2-dihydrophenyl)acetyl-CoA. Phenylacetyl-CoA + Oxygen + NADPH + H+ <=> 2-(1,2-Epoxy-1,2-dihydrophenyl)acetyl-CoA + H2O + NADP+ (R09838, EC 1.14.13.149). Catalysed by ring-1,2-phenylacetyl-CoA epoxidase subunit PaaA: BOH66_14685; ring-1,2-phenylacetyl-CoA epoxidase subunit PaaB: BOH66_14690; ring-1,2-phenylacetyl-CoA epoxidase subunit PaaC: BOH66_14695; ring-1,2-phenylacetyl-CoA epoxidase subunit PaaD: BOH66_14700; ring-1,2-phenylacetyl-CoA epoxidase subunit PaaE: BOH66_14705.
Step 3: 2-(1,2-Epoxy-1,2-dihydrophenyl)acetyl-CoA <=> 2-Oxepin-2(3H)-ylideneacetyl-CoA (R09837, EC 5.3.3.18). Catalysed by 2-(1,2-epoxy-1,2-dihydrophenyl)acetyl-CoA isomerase: BOH66_01850.
Step 4: 2-Oxepin-2(3H)-ylideneacetyl-CoA <=> 3-Oxo-5,6-dehydrosuberyl-CoA semialdehyde. 2-Oxepin-2(3H)-ylideneacetyl-CoA + H2O <=> 3-Oxo-5,6-dehydrosuberyl-CoA semialdehyde (R09836, EC 3.3.2.12). Catalysed by oxepin-CoA hydrolase / 3-oxo-5,6-dehydrosuberyl-CoA semialdehyde dehydrogenase: BOH66_14680.
Step 5: 3-Oxo-5,6-dehydrosuberyl-CoA semialdehyde <=> 3-Oxo-5,6-dehydrosuberyl-CoA. 3-Oxo-5,6-dehydrosuberyl-CoA semialdehyde + NADP+ + H2O <=> 3-Oxo-5,6-dehydrosuberyl-CoA + NADPH + H+ (R09820, EC 1.2.1.91). Catalysed by oxepin-CoA hydrolase / 3-oxo-5,6-dehydrosuberyl-CoA semialdehyde dehydrogenase: BOH66_14680.
Step 6: 3-Oxo-5,6-dehydrosuberyl-CoA <=> 5-Carboxy-2-pentenoyl-CoA. 3-Oxo-5,6-dehydrosuberyl-CoA + CoA <=> 5-Carboxy-2-pentenoyl-CoA + Acetyl-CoA (R09839, EC 2.3.1.223). Catalysed by 2-(1,2-epoxy-1,2-dihydrophenyl)acetyl-CoA isomerase: BOH66_01850.
Step 7: 5-Carboxy-2-pentenoyl-CoA <=> (3S)-3-Hydroxyadipyl-CoA. 5-Carboxy-2-pentenoyl-CoA + H2O <=> (3S)-3-Hydroxyadipyl-CoA (R06942, EC 4.2.1.17). Catalysed by enoyl-CoA hydratase: BOH66_02080.
Step 8: (3S)-3-Hydroxyadipyl-CoA <=> 3-Oxoadipyl-CoA. Reaction R06941. No gene is listed for this step.
Step 9: 3-Oxoadipyl-CoA <=> Succinyl-CoA. Succinyl-CoA + Acetyl-CoA <=> CoA + 3-Oxoadipyl-CoA (R00829, EC 2.3.1.16). Catalysed by acetyl-CoA acyltransferase: BOH66_02075, BOH66_09850.

Shikimate pathway, phosphoenolpyruvate + erythrose-4P => chorismate (module M00022, partly present)
Step 1: Phosphoenolpyruvate + D-Erythrose 4-phosphate <=> 2-Dehydro-3-deoxy-D-arabino-heptonate 7-phosphate. Phosphoenolpyruvate + D-Erythrose 4-phosphate + H2O <=> 2-Dehydro-3-deoxy-D-arabino-heptonate 7-phosphate + Orthophosphate (R01826, EC 2.5.1.54). Catalysed by 3-deoxy-7-phosphoheptulonate synthase: BOH66_11080.
Step 2: 2-Dehydro-3-deoxy-D-arabino-heptonate 7-phosphate <=> 3-Dehydroquinate. 2-Dehydro-3-deoxy-D-arabino-heptonate 7-phosphate <=> 3-Dehydroquinate + Orthophosphate (R03083, EC 4.2.3.4). Catalysed by 3-dehydroquinate synthase: BOH66_10085.
Step 3: 3-Dehydroquinate <=> 3-Dehydroshikimate. 3-Dehydroquinate <=> 3-Dehydroshikimate + H2O (R03084, EC 4.2.1.10). Catalysed by 3-dehydroquinate dehydratase II: BOH66_10105.
Step 4: 3-Dehydroshikimate <=> Shikimate. Reaction R02413. No gene is listed for this step.
Step 5: Shikimate <=> Shikimate 3-phosphate. ATP + Shikimate <=> ADP + Shikimate 3-phosphate (R02412, EC 2.7.1.71). Catalysed by shikimate kinase: BOH66_10080.
Step 6: Shikimate 3-phosphate <=> 5-O-(1-Carboxyvinyl)-3-phosphoshikimate. Phosphoenolpyruvate + Shikimate 3-phosphate <=> Orthophosphate + 5-O-(1-Carboxyvinyl)-3-phosphoshikimate (R03460, EC 2.5.1.19). Catalysed by 3-phosphoshikimate 1-carboxyvinyltransferase: BOH66_12630.
Step 7: 5-O-(1-Carboxyvinyl)-3-phosphoshikimate <=> Chorismate. 5-O-(1-Carboxyvinyl)-3-phosphoshikimate <=> Chorismate + Orthophosphate (R01714, EC 4.2.3.5). Catalysed by chorismate synthase: BOH66_10075.

De novo pyrimidine biosynthesis, glutamine (+ PRPP) => UMP (module M00051, partly present)
Step 1: L-Glutamine <=> Carbamoyl phosphate. Reaction R00575 (BOH66_10155, BOH66_10150), as in step 2 of module M00978.
Step 2: Carbamoyl phosphate <=> N-Carbamoyl-L-aspartate. Carbamoyl phosphate + L-Aspartate <=> Orthophosphate + N-Carbamoyl-L-aspartate (R01397, EC 2.1.3.2). Catalysed by aspartate carbamoyltransferase catalytic subunit: BOH66_10135.
Step 3: N-Carbamoyl-L-aspartate <=> (S)-Dihydroorotate. (S)-Dihydroorotate + H2O <=> N-Carbamoyl-L-aspartate (R01993, EC 3.5.2.3). Catalysed by dihydroorotase: BOH66_10140.
Step 4: (S)-Dihydroorotate <=> Orotate. (S)-Dihydroorotate + Quinone <=> Orotate + Hydroquinone (R01868, EC 1.3.5.2). Catalysed by dihydroorotate dehydrogenase: BOH66_10930.
Step 5: Orotate + 5-Phospho-alpha-D-ribose 1-diphosphate <=> Orotidine 5'-phosphate. Orotidine 5'-phosphate + Diphosphate <=> Orotate + 5-Phospho-alpha-D-ribose 1-diphosphate (R01870, EC 2.4.2.10). Catalysed by orotate phosphoribosyltransferase: BOH66_01555.
Step 6: Orotidine 5'-phosphate <=> UMP. Orotidine 5'-phosphate <=> UMP + CO2 (R00965, EC 4.1.1.23). Catalysed by orotidine-5'-phosphate decarboxylase: BOH66_10160.

Trehalose biosynthesis, D-glucose-1P => trehalose (module M00565, partly present)
Step 1: D-Glucose 1-phosphate <=> ADP-glucose. Reaction R00948 (BOH66_10555), as in step 3 of module M00854.
Step 2: ADP-glucose <=> Amylose. Reaction R02421. No gene is listed for this step.
Step 3: Amylose <=> Starch. Reaction R02110 (BOH66_08945), as in step 5 of module M00854.
Step 4: Starch <=> Maltodextrin. Starch + n H2O <=> (n+1) Maltodextrin (R11261, EC 3.2.1.68). Catalysed by isoamylase: BOH66_14635.
Step 5: Maltodextrin <=> 1-alpha-D-[(1->4)-alpha-D-Glucosyl](n-1)-alpha-D-glucopyranoside (R01824, EC 5.4.99.15). Catalysed by (1->4)-alpha-D-glucan 1-alpha-D-glucosylmutase: BOH66_14630.
Step 6: 1-alpha-D-[(1->4)-alpha-D-Glucosyl](n-1)-alpha-D-glucopyranoside <=> alpha,alpha-Trehalose. 1-alpha-D-[(1->4)-alpha-D-Glucosyl](n-1)-alpha-D-glucopyranoside + H2O <=> alpha,alpha-Trehalose + Maltodextrin (R11256, EC 3.2.1.141). Catalysed by maltooligosyltrehalose trehalohydrolase: BOH66_14580.

Tryptophan biosynthesis, chorismate => tryptophan (module M00023, partly present)
Step 1: Chorismate <=> Anthranilate. Reaction R00985 or R00986. No gene is listed for this step.
Step 2: Anthranilate <=> N-(5-Phospho-D-ribosyl)anthranilate. N-(5-Phospho-D-ribosyl)anthranilate + Diphosphate <=> Anthranilate + 5-Phospho-alpha-D-ribose 1-diphosphate (R01073, EC 2.4.2.18). Catalysed by anthranilate phosphoribosyltransferase: BOH66_10860.
Step 3: N-(5-Phospho-D-ribosyl)anthranilate <=> 1-(2-Carboxyphenylamino)-1-deoxy-D-ribulose 5-phosphate (R03509, EC 5.3.1.24). Catalysed by phosphoribosyl isomerase A: BOH66_11695.
Step 4: 1-(2-Carboxyphenylamino)-1-deoxy-D-ribulose 5-phosphate <=> Indoleglycerol phosphate. 1-(2-Carboxyphenylamino)-1-deoxy-D-ribulose 5-phosphate <=> Indoleglycerol phosphate + CO2 + H2O (R03508, EC 4.1.1.48). Catalysed by indole-3-glycerol phosphate synthase: BOH66_10230.
Step 5: Indoleglycerol phosphate <=> L-Tryptophan. L-Serine + Indoleglycerol phosphate <=> L-Tryptophan + D-Glyceraldehyde 3-phosphate + H2O (R02722, EC 4.2.1.20). Catalysed by tryptophan synthase alpha chain: BOH66_10240; tryptophan synthase beta chain: BOH66_10235.

Purine degradation, xanthine => urea (module M00546, partly present)
Step 1: Xanthine <=> Urate. Reaction R02103 or R02107. No gene is listed for this step.
Step 2: Urate <=> 5-Hydroxyisourate. Urate + NADH + H+ + Oxygen <=> 5-Hydroxyisourate + NAD+ + H2O (R09514, EC 1.14.13.113). Catalysed by FAD-dependent urate hydroxylase: BOH66_00630.
Step 3: 5-Hydroxyisourate <=> 5-Hydroxy-2-oxo-4-ureido-2,5-dihydro-1H-imidazole-5-carboxylate. 5-Hydroxyisourate + H2O <=> 5-Hydroxy-2-oxo-4-ureido-2,5-dihydro-1H-imidazole-5-carboxylate (R06601, EC 3.5.2.17). Catalysed by 5-hydroxyisourate hydrolase: BOH66_00635.
Step 4: 5-Hydroxy-2-oxo-4-ureido-2,5-dihydro-1H-imidazole-5-carboxylate <=> (S)-Allantoin. 5-Hydroxy-2-oxo-4-ureido-2,5-dihydro-1H-imidazole-5-carboxylate <=> (S)-Allantoin + CO2 (R06604, EC 4.1.1.97). Catalysed by 2-oxo-4-hydroxy-4-carboxy-5-ureidoimidazoline decarboxylase: BOH66_00640.
Step 5: (S)-Allantoin <=> Allantoate. (S)-Allantoin + H2O <=> Allantoate (R02425, EC 3.5.2.5). Catalysed by allantoinase: BOH66_00665.
Step 6: Allantoate <=> Urea. Reaction R02422. No gene is listed for this step.
